One subsystem of GCA_001077535.2 (dienerlab/2026_strain_course), a genome-scale metabolic model of an organism or community that the file does not name: 88 reactions and 7 genes.

- H+ + NADH + (2E)-Dodecenoyl-[acp] -> NAD + Dodecanoyl-ACP in the cytosol. Dodecanoyl-[acyl-carrier protein]:malonyl-CoA C-acyltransferase(decarboxylating, oxoacyl- and enoyl-reducing) (EC 1.3.1.9), encoded by CP011968_1_1127 or CP011968_1_2815 or CP011968_1_847.
- H+ + Dodecanoyl-ACP + Malonyl-acyl-carrierprotein- -> CO2 + 3-oxotetradecanoyl-acp + ACP in the cytosol. dodecanoyl-[acyl-carrier-protein]:malonyl-[acyl-carrier-protein] C-acyltransferase (decarboxylating) (EC 2.3.1.180), encoded by CP011968_1_1126 or CP011968_1_1129 or CP011968_1_1131 or CP011968_1_2815 or CP011968_1_847.
- NADP + HMA <-> H+ + NADPH + 3-oxotetradecanoyl-acp in the cytosol. (3R)-3-Hydroxytetradecanoyl-[acyl-carrier-protein]:NADP+ oxidoreductase (EC 1.1.1.100), encoded by CP011968_1_1129 or CP011968_1_2815 or CP011968_1_847.
- (R)-3-Hydroxybutanoyl-[acyl-carrier protein] -> H2O + But-2-enoyl-[acyl-carrier protein] in the cytosol. (3R)-3-Hydroxybutanoyl-[acyl-carrier-protein] hydro-lyase (EC 4.2.1.59), encoded by CP011968_1_137.
- H+ + NADH + But-2-enoyl-[acyl-carrier protein] -> NAD + Butyryl-ACP in the cytosol. Butyryl-[acyl-carrier protein]:malonyl-CoA C-acyltransferase(decarboxylating, oxoacyl- and enoyl-reducing) (EC 1.3.1.9), encoded by CP011968_1_1127 or CP011968_1_2815 or CP011968_1_847.
- H+ + Butyryl-ACP + Malonyl-acyl-carrierprotein- -> CO2 + 3-Oxohexanoyl-[acp] + ACP in the cytosol. butyryl-[acyl-carrier protein]:malonyl-[acyl-carrier-protein] C-acyltransferase (decarboxylating) (EC 2.3.1.180), encoded by CP011968_1_1126 or CP011968_1_1129 or CP011968_1_1131 or CP011968_1_2815 or CP011968_1_847.
- NADP + D-3-Hydroxyhexanoyl-[acp] <-> H+ + NADPH + 3-Oxohexanoyl-[acp] in the cytosol. (3R)-3-Hydroxyhexanoyl-[acyl-carrier-protein]:NADP+ oxidoreductase (EC 1.1.1.100), encoded by CP011968_1_1129 or CP011968_1_2815 or CP011968_1_847.
- H+ + NADPH + But-2-enoyl-[acyl-carrier protein] -> NADP + Butyryl-ACP in the cytosol. Butyryl-[acyl-carrier protein]:malonyl-CoA C-acyltransferase(decarboxylating, oxoacyl- and enoyl-reducing and thioester-hydrolysing) (EC 1.3.1.10, 1.3.1.104, 1.3.1.39), encoded by CP011968_1_1127.
- (R)-3-Hydroxyacyl-[acyl-carrier protein] <-> H2O + But-2-enoyl-[acyl-carrier protein] in the cytosol. 3-hydroxyacyl-[acyl-carrier-protein] dehydratase (n-C4:0) (EC 4.2.1.59), encoded by CP011968_1_137.
- D-3-Hydroxyhexanoyl-[acp] <-> H2O + (2E)-Hexenoyl-[acp] in the cytosol. (3R)-3-Hydroxybutanoyl-[acyl-carrier-protein] hydro-lyase (EC 4.2.1.59), encoded by CP011968_1_1129 or CP011968_1_137 or CP011968_1_2815 or CP011968_1_847.
- H+ + NADH + (2E)-Hexenoyl-[acp] -> NAD + Hexanoyl-ACP in the cytosol. Hexanoyl-[acyl-carrier protein]:malonyl-CoA C-acyltransferase(decarboxylating, oxoacyl- and enoyl-reducing) (EC 1.3.1.9), encoded by CP011968_1_1127 or CP011968_1_2815 or CP011968_1_847.
- H+ + Hexanoyl-ACP + Malonyl-acyl-carrierprotein- -> CO2 + 3-oxooctanoyl-acp + ACP in the cytosol. hexanoyl-[acyl-carrier protein]:malonyl-[acyl-carrier-protein] C-acyltransferase (decarboxylating) (EC 2.3.1.180), encoded by CP011968_1_1126 or CP011968_1_1129 or CP011968_1_1131 or CP011968_1_2815 or CP011968_1_847.
- NADP + (R)-3-Hydroxyoctanoyl-[acyl-carrier protein] <-> H+ + NADPH + 3-oxooctanoyl-acp in the cytosol. (3R)-3-Hydroxyoctanoyl-[acyl-carrier-protein]:NADP+ oxidoreductase (EC 1.1.1.100), encoded by CP011968_1_1129 or CP011968_1_2815 or CP011968_1_847.
- H+ + NADPH + (2E)-Hexenoyl-[acp] -> NADP + Hexanoyl-ACP in the cytosol. Hexanoyl-[acyl-carrier protein]:oxoacyl- and enoyl-reducing and thioester-hydrolysing) (EC 1.3.1.10, 1.3.1.104, 1.3.1.39), encoded by CP011968_1_1127 or CP011968_1_2815 or CP011968_1_847.
- R-3-hydroxypalmitoyl-acyl-carrierprotein- <-> H2O + (2E)-Hexadecenoyl-[acp] in the cytosol. (3R)-3-Hydroxypalmitoyl-[acyl-carrier-protein] hydro-lyase (EC 4.2.1.59), encoded by CP011968_1_1129 or CP011968_1_137 or CP011968_1_2815 or CP011968_1_847.
- H+ + NADH + (2E)-Hexadecenoyl-[acp] -> NAD + hexadecanoyl-acp in the cytosol. Hexadecanoyl-[acyl-carrier protein]:malonyl-CoA C-acyltransferase(decarboxylating, oxoacyl- and enoyl-reducing) (EC 1.3.1.9), encoded by CP011968_1_1127 or CP011968_1_2815 or CP011968_1_847.
- H+ + NADPH + (2E)-Hexadecenoyl-[acp] -> NADP + hexadecanoyl-acp in the cytosol. Hexadecanoyl-[acyl-carrier protein:malonyl-CoA C-acyltransferase(decarboxylating, oxoacyl- and enoyl-reducing and thioester-hydrolysing) (EC 1.3.1.10, 1.3.1.104, 1.3.1.39), encoded by CP011968_1_1127 or CP011968_1_2815 or CP011968_1_847.
- H+ + NADH + (2E)-Hexadecenoyl-[acp] -> NAD + Palmitoyl-ACP in the cytosol. trans hexadecenoyl-[acp] reductase (EC 1.3.1.9), encoded by CP011968_1_1127.
- H+ + Malonyl-acyl-carrierprotein- + Palmitoyl-ACP -> CO2 + ACP + 3-Oxooctadecanoyl-[acyl-carrier protein] in the cytosol. 3-oxoacyl-[acyl-carrier-protein] synthase (n-C18:0) (EC 2.3.1.179, 2.3.1.41), encoded by CP011968_1_1131.
- H+ + NADPH + 3-Oxooctadecanoyl-[acyl-carrier protein] <-> NADP + R-3-Hydroxyoctadecanoyl-acyl-carrierprotein- in the cytosol. 3-oxoacyl-[acyl-carrier-protein] reductase (n-C18:0) (EC 1.1.1.100), encoded by CP011968_1_1129.
- R-3-Hydroxyoctadecanoyl-acyl-carrierprotein- -> H2O + trans-octadec-2-enoyl-[acyl-carrier protein] in the cytosol. 3-hydroxyacyl-[acyl-carrier-protein] dehydratase (n-C18:0) (EC 4.2.1.59), encoded by CP011968_1_137.
- H+ + NADPH + (2E)-Hexadecenoyl-[acp] <-> NADP + Palmitoyl-ACP in the cytosol. trans hexadecenoyl-[acp] reductase (NADPH, B-specific) (EC 1.3.1.10, 1.3.1.104, 1.3.1.39), encoded by CP011968_1_1127.
- (R)-3-Hydroxyoctanoyl-[acyl-carrier protein] -> H2O + (2E)-Octenoyl-[acp] in the cytosol. (3R)-3-Hydroxybutanoyl-[acyl-carrier-protein] hydro-lyase (EC 4.2.1.59), encoded by CP011968_1_1129 or CP011968_1_137 or CP011968_1_2815 or CP011968_1_847.
- H+ + NADH + (2E)-Octenoyl-[acp] -> NAD + Octanoyl-ACP in the cytosol. Octanoyl-[acyl-carrier protein]:malonyl-CoA C-acyltransferase(decarboxylating, oxoacyl- and enoyl-reducing) (EC 1.3.1.9), encoded by CP011968_1_1127 or CP011968_1_2815 or CP011968_1_847.
- H+ + Octanoyl-ACP + Malonyl-acyl-carrierprotein- -> CO2 + 3-oxodecanoyl-acp + ACP in the cytosol. Octanoyl-[acyl-carrier protein]:malonyl-[acyl-carrier-protein] C-acyltransferase (decarboxylating) (EC 2.3.1.180), encoded by CP011968_1_1126 or CP011968_1_1129 or CP011968_1_1131 or CP011968_1_2815 or CP011968_1_847.
- H+ + NADPH + 3-oxodecanoyl-acp -> NADP + (R)-3-Hydroxydecanoyl-[acyl-carrier protein] in the cytosol. (3R)-3-Hydroxydecanoyl-[acyl-carrier-protein]:NADP+ oxidoreductase (EC 1.1.1.100), encoded by CP011968_1_1129 or CP011968_1_2815 or CP011968_1_847.
- (R)-3-Hydroxydecanoyl-[acyl-carrier protein] <-> H2O + (2E)-Decenoyl-[acp] in the cytosol. (3R)-3-Hydroxybutanoyl-[acyl-carrier-protein] hydro-lyase (EC 4.2.1.59), encoded by CP011968_1_1129 or CP011968_1_137 or CP011968_1_2815 or CP011968_1_847.
- H+ + NADH + (2E)-Decenoyl-[acp] -> NAD + Decanoyl-ACP in the cytosol. Decanoyl-[acyl-carrier protein]:malonyl-CoA C-acyltransferase(decarboxylating, oxoacyl- and enoyl-reducing) (EC 1.3.1.9), encoded by CP011968_1_1127 or CP011968_1_2815 or CP011968_1_847.
- H+ + Decanoyl-ACP + Malonyl-acyl-carrierprotein- -> CO2 + 3-oxododecanoyl-acp + ACP in the cytosol. Decanoyl-[acyl-carrier protein]:malonyl-[acyl-carrier-protein] C-acyltransferase (decarboxylating) (EC 2.3.1.180), encoded by CP011968_1_1126 or CP011968_1_1129 or CP011968_1_1131 or CP011968_1_2815 or CP011968_1_847.
- NADP + D-3-Hydroxydodecanoyl-[acp] <-> H+ + NADPH + 3-oxododecanoyl-acp in the cytosol. (3R)-3-Hydroxydodecanoyl-[acyl-carrier-protein]:NADP+ oxidoreductase (EC 1.1.1.100), encoded by CP011968_1_1129 or CP011968_1_2815 or CP011968_1_847.
- H+ + NADPH + (2E)-Decenoyl-[acp] -> NADP + Decanoyl-ACP in the cytosol. Decanoyl-[acyl-carrier protein]:malonyl-CoA C-acyltransferase(decarboxylating, oxoacyl- and enoyl-reducing and thioester-hydrolysing) (EC 1.3.1.10, 1.3.1.104, 1.3.1.39), encoded by CP011968_1_1127 or CP011968_1_2815 or CP011968_1_847.
- H+ + NADPH + (2E)-Octenoyl-[acp] -> NADP + Octanoyl-ACP in the cytosol. Octanoyl-[acyl-carrier protein]:malonyl-CoA C-acyltransferase(decarboxylating, oxoacyl- and enoyl-reducing and thioester-hydrolysing) (EC 1.3.1.10, 1.3.1.104, 1.3.1.39), encoded by CP011968_1_1127 or CP011968_1_2815 or CP011968_1_847.
- HMA <-> H2O + (2E)-Tetradecenoyl-[acp] in the cytosol. (3R)-3-Hydroxypalmitoyl-[acyl-carrier-protein] hydro-lyase (EC 4.2.1.59), encoded by CP011968_1_1129 or CP011968_1_137 or CP011968_1_2815 or CP011968_1_847.
- H+ + NADH + (2E)-Tetradecenoyl-[acp] -> NAD + Myristoyl-ACP in the cytosol. Tetradecanoyl-[acyl-carrier protein]:malonyl-CoA C-acyltransferase(decarboxylating, oxoacyl- and enoyl-reducing) (EC 1.3.1.9), encoded by CP011968_1_1127 or CP011968_1_2815 or CP011968_1_847.
- H+ + Myristoyl-ACP + Malonyl-acyl-carrierprotein- -> CO2 + 3-oxohexadecanoyl-acp + ACP in the cytosol. Tetradecanoyl-[acyl-carrier protein]:malonyl-[acyl-carrier-protein] C-acyltransferase (decarboxylating) (EC 2.3.1.180), encoded by CP011968_1_1126 or CP011968_1_1129 or CP011968_1_1131 or CP011968_1_2815 or CP011968_1_847.
- NADP + R-3-hydroxypalmitoyl-acyl-carrierprotein- <-> H+ + NADPH + 3-oxohexadecanoyl-acp in the cytosol. (3R)-3-Hydroxypalmitoyl-[acyl-carrier-protein]:NADP+ oxidoreductase (EC 1.1.1.100), encoded by CP011968_1_1129 or CP011968_1_2815 or CP011968_1_847.
- H+ + NADPH + (2E)-Tetradecenoyl-[acp] -> NADP + Myristoyl-ACP in the cytosol. Tetradecanoyl-[acyl-carrier protein]:malonyl-CoA C-acyltransferase(decarboxylating, oxoacyl- and enoyl-reducing and thioester-hydrolysing) (EC 1.3.1.10, 1.3.1.104, 1.3.1.39), encoded by CP011968_1_1127 or CP011968_1_2815 or CP011968_1_847.
- NADP + (R)-3-Hydroxybutanoyl-[acyl-carrier protein] <-> H+ + NADPH + Acetoacetyl-ACP in the cytosol. (3R)-3-Hydroxybutanoyl-[acyl-carrier protein]:NADP+ oxidoreductase (EC 1.1.1.100), encoded by CP011968_1_1129 or CP011968_1_2815 or CP011968_1_847.
- H+ + Malonyl-acyl-carrierprotein- + Acetyl-ACP -> CO2 + Acetoacetyl-ACP + ACP in the cytosol. Acyl-[acyl-carrier-protein]:malonyl-[acyl-carrier-protein] C-acyltransferase (decarboxylating) (EC 2.3.1.180), encoded by CP011968_1_1126 or CP011968_1_1129 or CP011968_1_1131 or CP011968_1_2815 or CP011968_1_847.
- H+ + NADPH + (2E)-Dodecenoyl-[acp] -> NADP + Dodecanoyl-ACP in the cytosol. Dodecanoyl-[acyl-carrier protein]: malonyl-CoA C-acyltransferase(decarboxylating, oxoacyl- and enoyl-reducing and thioester-hydrolysing) (EC 1.3.1.10, 1.3.1.104, 1.3.1.39), encoded by CP011968_1_1127 or CP011968_1_2815 or CP011968_1_847.
- H+ + NADPH + 4-methyl-3-oxo-hexanoyl-ACP <-> NADP + 4-methyl-3-hydroxy-hexanoyl-ACP in the cytosol. 4-methyl-3-oxo-hexanoyl-ACP:NADP+ oxidoreductase (EC 1.1.1.100), encoded by CP011968_1_1129.
- H+ + NADPH + 6-methyl-3-oxo-octanoyl-ACP <-> NADP + 6-methyl-3-hydroxy-octanoyl-ACP in the cytosol. 6-methyl-3-oxo-octanoyl-ACP:NADP+ oxidoreductase (EC 1.1.1.100), encoded by CP011968_1_1129.
- H+ + NADPH + 8-methyl-3-oxo-decanoyl-ACP <-> NADP + 8-methyl-3-hydroxy-decanoyl-ACP in the cytosol. 8-methyl-3-oxo-decanoyl-ACP:NADP+ oxidoreductase (EC 1.1.1.100), encoded by CP011968_1_1129.
- H+ + NADPH + 10-methyl-3-oxo-dodecanoyl-ACP <-> NADP + 10-methyl-3-hydroxy-dodecanoyl-ACP in the cytosol. 10-methyl-3-oxo-dodecanoyl-ACP:NADP+ oxidoreductase (EC 1.1.1.100), encoded by CP011968_1_1129.
- H+ + NADPH + 12-methyl-3-oxo-tetra-decanoyl-ACP <-> NADP + 12-methyl-3-hydroxy-tetra-decanoyl-ACP in the cytosol. 12-methyl-3-oxo-tetra-decanoyl-ACP:NADP+ oxidoreductase (EC 1.1.1.100), encoded by CP011968_1_1129.
- H+ + NADPH + 14-methyl-3-oxo-hexa-decanoyl-ACP <-> NADP + 14-methyl-3-hydroxy-hexa-decanoyl-ACP in the cytosol. 14-methyl-3-oxo-hexa-decanoyl-ACP:NADP+ oxidoreductase (EC 1.1.1.100), encoded by CP011968_1_1129.
- H+ + NADPH + 5-methyl-3-oxo-hexanoyl-ACP <-> NADP + 5-methyl-3-hydroxy-hexanoyl-ACP in the cytosol. 5-methyl-3-oxo-hexanoyl-ACP:NADP+ oxidoreductase (EC 1.1.1.100), encoded by CP011968_1_1129.
- H+ + NADPH + 7-methyl-3-oxo-octanoyl-ACP <-> NADP + 7-methyl-3-hydroxy-octanoyl-ACP in the cytosol. 7-methyl-3-oxo-octanoyl-ACP:NADP+ oxidoreductase (EC 1.1.1.100), encoded by CP011968_1_1129.
- H+ + NADPH + 9-methyl-3-oxo-decanoyl-ACP <-> NADP + 9-methyl-3-hydroxy-decanoyl-ACP in the cytosol. 9-methyl-3-oxo-decanoyl-ACP:NADP+ oxidoreductase (EC 1.1.1.100), encoded by CP011968_1_1129.
- H+ + NADPH + 11-methyl-3-oxo-dodecanoyl-ACP <-> NADP + 11-methyl-3-hydroxy-dodecanoyl-ACP in the cytosol. 11-methyl-3-oxo-dodecanoyl-ACP:NADP+ oxidoreductase (EC 1.1.1.100), encoded by CP011968_1_1129.
- H+ + NADPH + 13-methyl-3-oxo-tetra-decanoyl-ACP <-> NADP + 13-methyl-3-hydroxy-tetra-decanoyl-ACP in the cytosol. 13-methyl-3-oxo-tetra-decanoyl-ACP:NADP+ oxidoreductase (EC 1.1.1.100), encoded by CP011968_1_1129.
- H+ + NADPH + 15-methyl-3-oxo-hexa-decanoyl-ACP <-> NADP + 15-methyl-3-hydroxy-hexa-decanoyl-ACP in the cytosol. 15-methyl-3-oxo-hexa-decanoyl-ACP:NADP+ oxidoreductase (EC 1.1.1.100), encoded by CP011968_1_1129.
- H+ + NADPH + 4-methyl-3-oxo-pentanoyl-ACP <-> NADP + 4-methyl-3-hydroxy-pentanoyl-ACP in the cytosol. 4-methyl-3-oxo-pentanoyl-ACP:NADP+ oxidoreductase (EC 1.1.1.100), encoded by CP011968_1_1129.
- H+ + NADPH + 6-methyl-3-oxo-heptanoyl-ACP <-> NADP + 6-methyl-3-hydroxy-heptanoyl-ACP in the cytosol. 6-methyl-3-oxo-heptanoyl-ACP:NADP+ oxidoreductase (EC 1.1.1.100), encoded by CP011968_1_1129.
- H+ + NADPH + 8-methyl-3-oxo-nonanoyl-ACP <-> NADP + 8-methyl-3-hydroxy-nonanoyl-ACP in the cytosol. 8-methyl-3-oxo-nonanoyl-ACP:NADP+ oxidoreductase (EC 1.1.1.100), encoded by CP011968_1_1129.
- H+ + NADPH + 10-methyl-3-oxo-undecanoyl-ACP <-> NADP + 10-methyl-3-hydroxy-undecanoyl-ACP in the cytosol. 10-methyl-3-oxo-undecanoyl-ACP:NADP+ oxidoreductase (EC 1.1.1.100), encoded by CP011968_1_1129.
- H+ + NADPH + 12-methyl-3-oxo-tridecanoyl-ACP <-> NADP + 12-methyl-3-hydroxy-tridecanoyl-ACP in the cytosol. 12-methyl-3-oxo-tridecanoyl-ACP:NADP+ oxidoreductase (EC 1.1.1.100), encoded by CP011968_1_1129.
- H+ + NADPH + 14-methyl-3-oxo-pentadecanoyl-ACP <-> NADP + 14-methyl-3-hydroxy-pentadecanoyl-ACP in the cytosol. 14-methyl-3-oxo-pentadecanoyl-ACP:NADP+ oxidoreductase (EC 1.1.1.100), encoded by CP011968_1_1129.
- H+ + NADPH + 3-Oxooctodecanoyl-ACP <-> NADP + 3-Hydroxyoctodecanoyl-ACP in the cytosol. 3-Hydroxyoctodecanoyl-ACP:NADP+ oxidoreductase (EC 1.1.1.100), encoded by CP011968_1_1129.
- H+ + NADH + trans-2,3-Dehydroacyl-[acyl-carrier protein] -> NAD + Acyl-[acyl-carrier protein] in the cytosol. acyl-[acyl-carrier-protein]:NAD+ oxidoreductase (EC 1.3.1.9), encoded by CP011968_1_1127.
- H+ + NADPH + trans-2,3-Dehydroacyl-[acyl-carrier protein] -> NADP + Acyl-[acyl-carrier protein] in the cytosol. Acyl-[acyl-carrier protein]:NADP+ oxidoreductase (A-specific) (EC 1.3.1.10, 1.3.1.104, 1.3.1.39), encoded by CP011968_1_1127.
- R-3-hydroxypalmitoyl-acyl-carrierprotein- <-> H2O + 2-Hexadecenoyl-[acyl-carrier protein] in the cytosol. (3R)-3-Hydroxypalmitoyl-[acyl-carrier protein] hydro-lyase (EC 4.2.1.59), encoded by CP011968_1_137.
- H+ + NADH + (2E)-Octadecenoyl-[acp] -> NAD + Stearoyl-[acyl-carrier protein] in the cytosol. rxn07579 (EC 1.3.1.9), encoded by CP011968_1_1127.
- H+ + Malonyl-acyl-carrierprotein- + cis-dec-3-enoyl-[acyl-carrier protein] -> CO2 + ACP + 3-oxo-cis-dodec-5-enoyl-[acyl-carrier protein] in the cytosol. 3-oxoacyl-[acyl-carrier-protein] synthase (n-C12:1) (EC 2.3.1.179, 2.3.1.41), encoded by CP011968_1_1131.
- H+ + NADPH + 3-oxo-cis-dodec-5-enoyl-[acyl-carrier protein] <-> NADP + (R)-3-hydroxy-cis-dodec-5-enoyl-[acyl-carrier protein] in the cytosol. 3-oxoacyl-[acyl-carrier-protein] reductase (n-C12:1) (EC 1.1.1.100), encoded by CP011968_1_1129.
- (R)-3-hydroxy-cis-dodec-5-enoyl-[acyl-carrier protein] -> H2O + trans-3-cis-5-dodecenoyl-[acyl-carrier protein] in the cytosol. 3-hydroxyacyl-[acyl-carrier-protein] dehydratase (n-C12:1) (EC 4.2.1.59), encoded by CP011968_1_137.
- H+ + NADH + trans-3-cis-5-dodecenoyl-[acyl-carrier protein] <-> NAD + cis-dodec-5-enoyl-[acyl-carrier protein] in the cytosol. enoyl-[acyl-carrier-protein] reductase (NADH) (n-C12:1) (EC 1.3.1.9), encoded by CP011968_1_1127.
- H+ + Malonyl-acyl-carrierprotein- + cis-dodec-5-enoyl-[acyl-carrier protein] -> CO2 + ACP + 3-oxo-cis-myristol-7-eoyl-[acyl-carrier protein] in the cytosol. 3-oxoacyl-[acyl-carrier-protein] synthase (n-C14:1) (EC 2.3.1.179, 2.3.1.41), encoded by CP011968_1_1131.
- H+ + NADPH + 3-oxo-cis-myristol-7-eoyl-[acyl-carrier protein] <-> NADP + (R)-3-hydroxy-cis-myristol-7-eoyl-[acyl-carrier protein] in the cytosol. 3-oxoacyl-[acyl-carrier-protein] reductase (n-C14:1) (EC 1.1.1.100), encoded by CP011968_1_1129.
- (R)-3-hydroxy-cis-myristol-7-eoyl-[acyl-carrier protein] -> H2O + trans-3-cis-7-myristoleoyl-[acyl-carrier protein] in the cytosol. 3-hydroxyacyl-[acyl-carrier-protein] dehydratase (n-C14:1) (EC 4.2.1.59), encoded by CP011968_1_137.
- H+ + NADH + trans-3-cis-7-myristoleoyl-[acyl-carrier protein] <-> NAD + Tetradecenoyl-ACP in the cytosol. enoyl-[acyl-carrier-protein] reductase (NADH) (n-C14:1) (EC 1.3.1.9), encoded by CP011968_1_1127.
- H+ + Malonyl-acyl-carrierprotein- + Tetradecenoyl-ACP -> CO2 + ACP + 3-oxo-cis-palm-9-eoyl-[acyl-carrier protein] in the cytosol. 3-oxoacyl-[acyl-carrier-protein] synthase (n-C16:1) (EC 2.3.1.179, 2.3.1.41), encoded by CP011968_1_1131.
- H+ + NADPH + 3-oxo-cis-palm-9-eoyl-[acyl-carrier protein] <-> NADP + (R)-3-hydroxy-cis-palm-9-eoyl-[acyl-carrier protein] in the cytosol. 3-oxoacyl-[acyl-carrier-protein] reductase (n-C16:1) (EC 1.1.1.100), encoded by CP011968_1_1129.
- (R)-3-hydroxy-cis-palm-9-eoyl-[acyl-carrier protein] -> H2O + trans-3-cis-9-palmitoleoyl-[acyl-carrier protein] in the cytosol. 3-hydroxyacyl-[acyl-carrier-protein] dehydratase (n-C16:1) (EC 4.2.1.59), encoded by CP011968_1_137.
- H+ + NADH + trans-3-cis-9-palmitoleoyl-[acyl-carrier protein] <-> NAD + Hexadecenoyl-ACP in the cytosol. enoyl-[acyl-carrier-protein] reductase (NADH) (n-C16:1) (EC 1.3.1.9), encoded by CP011968_1_1127.
- H+ + Malonyl-acyl-carrierprotein- + Hexadecenoyl-ACP -> CO2 + ACP + 3-oxo-cis-vacc-11-enoyl-[acyl-carrier protein] in the cytosol. 3-oxoacyl-[acyl-carrier-protein] synthase (n-C18:1) (EC 2.3.1.179, 2.3.1.41), encoded by CP011968_1_1131.
- H+ + NADPH + 3-oxo-cis-vacc-11-enoyl-[acyl-carrier protein] <-> NADP + (R)-3-hydroxy-cis-vacc-11-enoyl-[acyl-carrier protein] in the cytosol. 3-oxoacyl-[acyl-carrier-protein] reductase (n-C18:1) (EC 1.1.1.100), encoded by CP011968_1_1129.
- (R)-3-hydroxy-cis-vacc-11-enoyl-[acyl-carrier protein] -> H2O + trans-3-cis-11-vacceoyl-[acyl-carrier protein] in the cytosol. 3-hydroxyacyl-[acyl-carrier-protein] dehydratase (n-C18:1) (EC 4.2.1.59), encoded by CP011968_1_137.
- H+ + NADH + trans-3-cis-11-vacceoyl-[acyl-carrier protein] <-> NAD + Octadecenoyl-ACP in the cytosol. enoyl-[acyl-carrier-protein] reductase (NADH) (n-C18:1) (EC 1.3.1.9), encoded by CP011968_1_1127.
- H+ + NADPH + trans-3-cis-11-vacceoyl-[acyl-carrier protein] <-> NADP + Octadecenoyl-ACP in the cytosol. enoyl-[acyl-carrier-protein] reductase (NADPH) (n-C18:1) (EC 1.3.1.10, 1.3.1.104, 1.3.1.39), encoded by CP011968_1_1127.
- H+ + NADPH + trans-3-cis-9-palmitoleoyl-[acyl-carrier protein] <-> NADP + Hexadecenoyl-ACP in the cytosol. enoyl-[acyl-carrier-protein] reductase (NADPH) (n-C16:1) (EC 1.3.1.10, 1.3.1.104, 1.3.1.39), encoded by CP011968_1_1127.
- H+ + NADPH + trans-3-cis-7-myristoleoyl-[acyl-carrier protein] <-> NADP + Tetradecenoyl-ACP in the cytosol. enoyl-[acyl-carrier-protein] reductase (NADPH) (n-C14:1) (EC 1.3.1.10, 1.3.1.104, 1.3.1.39), encoded by CP011968_1_1127.
- H+ + NADPH + trans-3-cis-5-dodecenoyl-[acyl-carrier protein] <-> NADP + cis-dodec-5-enoyl-[acyl-carrier protein] in the cytosol. enoyl-[acyl-carrier-protein] reductase (NADPH) (n-C12:1) (EC 1.3.1.10, 1.3.1.104, 1.3.1.39), encoded by CP011968_1_1127.
- 12 H+ + 8 NADPH + 4 Malonyl-acyl-carrierprotein- + Iso-C6:0 ACP -> 4 H2O + 4 CO2 + 8 NADP + 4 ACP + Iso-C14:0 ACP in the cytosol. b-ketoacyl synthetase (Iso-C14:0) (EC 2.3.1.179, 2.3.1.41), encoded by CP011968_1_1131.
- 12 H+ + 8 NADPH + 4 Malonyl-acyl-carrierprotein- + Iso-C7:0 ACP -> 4 H2O + 4 CO2 + 8 NADP + 4 ACP + iso-C15:0 ACP in the cytosol. b-ketoacyl synthetase (Iso-C15:0) (EC 2.3.1.179, 2.3.1.41), encoded by CP011968_1_1131.
- 15 H+ + 10 NADPH + 5 Malonyl-acyl-carrierprotein- + Fatty Acid (n-C5:0 ACP) -> 5 H2O + 5 CO2 + 10 NADP + 5 ACP + pentadecanoyl-ACP (n-C15:0ACP) in the cytosol. b-ketoacyl synthetase (C15:0) (EC 2.3.1.179, 2.3.1.41), encoded by CP011968_1_1131.
- 15 H+ + 10 NADPH + 5 Malonyl-acyl-carrierprotein- + Iso-C6:0 ACP -> 5 H2O + 5 CO2 + 10 NADP + 5 ACP + Iso-C16:0 ACP in the cytosol. b-ketoacyl synthetase (Iso-C16:0) (EC 2.3.1.179, 2.3.1.41), encoded by CP011968_1_1131.
- 18 H+ + 12 NADPH + 6 Malonyl-acyl-carrierprotein- + Fatty Acid (n-C5:0 ACP) -> 6 H2O + 6 CO2 + 12 NADP + 6 ACP + heptadecanoyl-ACP (n-C17:0ACP) in the cytosol. b-ketoacyl synthetase (C17:0) (EC 2.3.1.179, 2.3.1.41), encoded by CP011968_1_1131.

Genes: CP011968_1_1127, CP011968_1_2815, CP011968_1_847, CP011968_1_137, CP011968_1_1129, CP011968_1_1126, CP011968_1_1131

Subsystem: fatty acid elongation -- saturated